A KEGG organism pathway
Organism: Thalassospira marina (Prokaryotes > Bacteria > Alphaproteobacteria > Thalassospira) (part 1 of 2)
Derived from the reference map by orthology, which does not show that the pathway is active here.

## Reaction sequence 1
1) beta-D-Glucose 6-phosphate <=> D-Glucono-1,5-lactone 6-phosphate. beta-D-Glucose 6-phosphate + NADP+ <=> D-Glucono-1,5-lactone 6-phosphate + NADPH + H+ (R02736, EC 1.1.1.363, 1.1.1.49). Catalysed by glucose-6-phosphate 1-dehydrogenase: zwf (CSC3H3_05585). Alternatively: beta-D-Glucose 6-phosphate + NAD+ <=> D-Glucono-1,5-lactone 6-phosphate + NADH + H+ (R10907, EC 1.1.1.363). Catalysed by glucose-6-phosphate 1-dehydrogenase: zwf.
2) D-Glucono-1,5-lactone 6-phosphate <=> 6-Phospho-D-gluconate. D-Glucono-1,5-lactone 6-phosphate + H2O <=> 6-Phospho-D-gluconate (R02035, EC 3.1.1.31). Catalysed by 6-phosphogluconolactonase: pgl (CSC3H3_05590).
3) 6-Phospho-D-gluconate <=> D-Ribulose 5-phosphate. 6-Phospho-D-gluconate + NADP+ <=> D-Ribulose 5-phosphate + CO2 + NADPH + H+ (R01528, EC 1.1.1.44). Catalysed by 6-phosphogluconate dehydrogenase: CSC3H3_23185. Alternatively: 6-Phospho-D-gluconate + NAD+ <=> D-Ribulose 5-phosphate + CO2 + NADH + H+ (R10221, EC 1.1.1.343). Catalysed by 6-phosphogluconate dehydrogenase: CSC3H3_23185.
4) D-Ribulose 5-phosphate <=> D-Xylulose 5-phosphate (R01529, EC 5.1.3.1). Catalysed by ribulose-phosphate 3-epimerase: CSC3H3_18375.
5) From the product of step 3: D-Ribulose 5-phosphate <=> D-Ribose 5-phosphate. D-Ribose 5-phosphate <=> D-Ribulose 5-phosphate (R01056, EC 5.3.1.6). Catalysed by ribose 5-phosphate isomerase B: rpiB (CSC3H3_09755).
6) D-Ribose 5-phosphate + D-Xylulose 5-phosphate <=> Sedoheptulose 7-phosphate + D-Glyceraldehyde 3-phosphate. Sedoheptulose 7-phosphate + D-Glyceraldehyde 3-phosphate <=> D-Ribose 5-phosphate + D-Xylulose 5-phosphate (R01641, EC 2.2.1.1). Catalysed by transketolase: tkt (CSC3H3_06840), tkt (CSC3H3_22330).
7) Sedoheptulose 7-phosphate + D-Glyceraldehyde 3-phosphate <=> D-Erythrose 4-phosphate + D-Fructose 6-phosphate (R08575, EC 2.2.1.2). Catalysed by transaldolase: fsa (CSC3H3_01730).
8) D-Erythrose 4-phosphate + D-Xylulose 5-phosphate <=> D-Fructose 6-phosphate + D-Glyceraldehyde 3-phosphate. D-Fructose 6-phosphate + D-Glyceraldehyde 3-phosphate <=> D-Erythrose 4-phosphate + D-Xylulose 5-phosphate (R01067, EC 2.2.1.1). Catalysed by transketolase: tkt.
9) D-Fructose 6-phosphate <=> alpha-D-Glucose 6-phosphate. alpha-D-Glucose 6-phosphate <=> D-Fructose 6-phosphate (R13199, EC 5.3.1.9). Catalysed by glucose-6-phosphate isomerase: CSC3H3_10505.
10) alpha-D-Glucose 6-phosphate <=> beta-D-Glucose 6-phosphate (R02739, EC 5.3.1.9). Catalysed by glucose-6-phosphate isomerase: CSC3H3_10505.

## Reaction sequence 2
1) L-Aspartate <=> 4-Phospho-L-aspartate. ATP + L-Aspartate <=> ADP + 4-Phospho-L-aspartate (R00480, EC 2.7.2.4). Catalysed by aspartate kinase: CSC3H3_09580, CSC3H3_13175.
2) 4-Phospho-L-aspartate <=> L-Aspartate 4-semialdehyde. L-Aspartate 4-semialdehyde + Orthophosphate + NADP+ <=> 4-Phospho-L-aspartate + NADPH + H+ (R02291, EC 1.2.1.11). Catalysed by aspartate-semialdehyde dehydrogenase: CSC3H3_00760, CSC3H3_01980.
3) L-Aspartate 4-semialdehyde <=> L-2,4-Diaminobutanoate. L-Glutamate + L-Aspartate 4-semialdehyde <=> 2-Oxoglutarate + L-2,4-Diaminobutanoate (R06977, EC 2.6.1.76). Catalysed by diaminobutyrate-2-oxoglutarate transaminase: ectB (CSC3H3_09570), CSC3H3_23820; L-2,4-diaminobutyrate transaminase: CSC3H3_02925, CSC3H3_12315.
4) L-2,4-Diaminobutanoate <=> N(gamma)-Acetyldiaminobutyrate. L-2,4-Diaminobutanoate + Acetyl-CoA <=> N(gamma)-Acetyldiaminobutyrate + CoA (R06978, EC 2.3.1.178). Catalysed by L-2,4-diaminobutyric acid acetyltransferase: ectA (CSC3H3_09565).
5) N(gamma)-Acetyldiaminobutyrate <=> Ectoine. N(gamma)-Acetyldiaminobutyrate <=> H2O + Ectoine (R06979, EC 4.2.1.108). Catalysed by L-ectoine synthase: CSC3H3_09575.

## Reaction sequence 3
1) beta-D-Glucose 6-phosphate <=> D-Glucono-1,5-lactone 6-phosphate. Reaction R02736 (zwf), as in step 1 of reaction sequence 1.
2) D-Glucono-1,5-lactone 6-phosphate <=> 6-Phospho-D-gluconate. Reaction R02035 (pgl), as in step 2 of reaction sequence 1.
3) 6-Phospho-D-gluconate <=> 2-Dehydro-3-deoxy-6-phospho-D-gluconate. 6-Phospho-D-gluconate <=> 2-Dehydro-3-deoxy-6-phospho-D-gluconate + H2O (R02036, EC 4.2.1.12). Catalysed by phosphogluconate dehydratase: CSC3H3_05595.
4) 2-Dehydro-3-deoxy-6-phospho-D-gluconate <=> D-Glyceraldehyde 3-phosphate + Pyruvate (R05605, EC 4.1.2.14). Catalysed by 2-dehydro-3-deoxyphosphogluconate aldolase / (4S)-4-hydroxy-2-oxoglutarate aldolase: CSC3H3_05605.

## Reaction sequence 4
1) Ectoine <=> N(alpha)-Acetyl-L-2,4-diaminobutyrate. Ectoine + H2O <=> N(alpha)-Acetyl-L-2,4-diaminobutyrate (R09800, EC 3.5.4.44). Catalysed by ectoine hydrolase: doeA (CSC3H3_02845).
2) N(alpha)-Acetyl-L-2,4-diaminobutyrate <=> L-2,4-Diaminobutanoate. N(alpha)-Acetyl-L-2,4-diaminobutyrate + H2O <=> L-2,4-Diaminobutanoate + Acetate (R09801, EC 3.5.1.125). Catalysed by N2-acetyl-L-2,4-diaminobutanoate deacetylase: doeB (CSC3H3_02840).
3) L-2,4-Diaminobutanoate <=> L-Aspartate 4-semialdehyde. Reaction R06977 (ectB, CSC3H3_23820, CSC3H3_02925, CSC3H3_12315), as in step 3 of reaction sequence 2.
4) L-Aspartate 4-semialdehyde <=> L-Aspartate. L-Aspartate 4-semialdehyde + NAD+ + H2O <=> L-Aspartate + NADH + H+ (R09805, EC 1.2.1.-). Catalysed by aspartate-semialdehyde dehydrogenase: CSC3H3_02930.

## Reaction sequence 5
1) (S)-Malate <=> Pyruvate + CO2. (S)-Malate + NADP+ <=> Pyruvate + CO2 + NADPH + H+ (R00216, EC 1.1.1.40). Catalysed by malate dehydrogenase (oxaloacetate-decarboxylating)(NADP+): CSC3H3_03060, CSC3H3_19380.
2) Pyruvate <=> Phosphoenolpyruvate. ATP + Pyruvate + Orthophosphate <=> AMP + Phosphoenolpyruvate + Diphosphate (R00206, EC 2.7.9.1). Catalysed by pyruvate, orthophosphate dikinase: CSC3H3_14110.

## Reaction sequence 6 (genes listed for only part of it)
1) Acetyl-CoA <=> Acetoacetyl-CoA. 2 Acetyl-CoA <=> CoA + Acetoacetyl-CoA (R00238, EC 2.3.1.16, 2.3.1.9). Catalysed by acetyl-CoA C-acetyltransferase: CSC3H3_00950, CSC3H3_17740; acetyl-CoA acyltransferase: CSC3H3_18530.
2) Acetoacetyl-CoA <=> (R)-3-Hydroxybutanoyl-CoA. (R)-3-Hydroxybutanoyl-CoA + NADP+ <=> Acetoacetyl-CoA + NADPH + H+ (R01977, EC 1.1.1.36). Catalysed by acetoacetyl-CoA reductase: CSC3H3_00955.
3) (R)-3-Hydroxybutanoyl-CoA <=> Crotonoyl-CoA. (R)-3-Hydroxybutanoyl-CoA <=> Crotonoyl-CoA + H2O (R03027, EC 4.2.1.55). Catalysed by 3-hydroxybutyryl-CoA dehydratase: CSC3H3_15955.
4) Crotonoyl-CoA <=> (2S)-Ethylmalonyl-CoA. (2S)-Ethylmalonyl-CoA + NADP+ <=> Crotonoyl-CoA + CO2 + NADPH + H+ (R09291, EC 1.3.1.85). Catalysed by crotonyl-CoA carboxylase/reductase: ccrA (CSC3H3_16685).
5) (2S)-Ethylmalonyl-CoA <=> (2R)-Ethylmalonyl-CoA (R09979, EC 5.1.99.1). Catalysed by methylmalonyl-CoA/ethylmalonyl-CoA epimerase: mce (CSC3H3_10250).
6) (2R)-Ethylmalonyl-CoA <=> (2S)-Methylsuccinyl-CoA (R09292, EC 5.4.99.63). Catalysed by ethylmalonyl-CoA mutase: CSC3H3_16680.
7) (2S)-Methylsuccinyl-CoA <=> 2-Methylfumaryl-CoA. (2S)-Methylsuccinyl-CoA + Electron-transferring flavoprotein <=> 2-Methylfumaryl-CoA + Reduced electron-transferring flavoprotein (R09293, EC 1.3.8.12). Catalysed by (2S)-methylsuccinyl-CoA dehydrogenase: CSC3H3_16690.
8) 2-Methylfumaryl-CoA <=> L-erythro-3-Methylmalyl-CoA. L-erythro-3-Methylmalyl-CoA <=> 2-Methylfumaryl-CoA + H2O (R05076, EC 4.2.1.148). Catalysed by 2-methylfumaryl-CoA hydratase: CSC3H3_17630.
9) L-erythro-3-Methylmalyl-CoA <=> Propanoyl-CoA + Glyoxylate. Propanoyl-CoA + Glyoxylate <=> L-erythro-3-Methylmalyl-CoA (R00934, EC 4.1.3.24). Catalysed by malyl-CoA/(S)-citramalyl-CoA lyase: CSC3H3_02980.
10) Glyoxylate <=> L-Malyl-CoA. L-Malyl-CoA <=> Acetyl-CoA + Glyoxylate (R00473, EC 4.1.3.24). Catalysed by malyl-CoA/(S)-citramalyl-CoA lyase: CSC3H3_02980.
11) L-Malyl-CoA <=> (S)-Malate. Reaction R10612. No gene is listed for this step.
12) From the product of step 9: Propanoyl-CoA <=> (S)-Methylmalonyl-CoA. ATP + Propanoyl-CoA + HCO3- <=> ADP + Orthophosphate + (S)-Methylmalonyl-CoA (R01859, EC 6.4.1.3). Catalysed by propionyl-CoA carboxylase alpha subunit: CSC3H3_06050; propionyl-CoA carboxylase beta subunit: CSC3H3_06045.
13) (S)-Methylmalonyl-CoA <=> (R)-Methylmalonyl-CoA. (R)-Methylmalonyl-CoA <=> (S)-Methylmalonyl-CoA (R02765, EC 5.1.99.1). Catalysed by methylmalonyl-CoA/ethylmalonyl-CoA epimerase: mce.
14) (R)-Methylmalonyl-CoA <=> Succinyl-CoA (R00833, EC 5.4.99.2). Catalysed by methylmalonyl-CoA mutase: CSC3H3_17245, CSC3H3_17250.

## Reaction sequence 7 (genes listed for only part of it)
1) Acetyl-CoA <=> Malonyl-CoA. ATP + Acetyl-CoA + HCO3- <=> ADP + Orthophosphate + Malonyl-CoA (R00742, EC 6.4.1.2). Catalysed by acetyl-CoA carboxylase, biotin carboxylase subunit: accC (CSC3H3_11535); acetyl-CoA carboxylase carboxyl transferase subunit alpha: CSC3H3_02950; acetyl-CoA carboxylase carboxyl transferase subunit beta: CSC3H3_19085; acetyl-CoA carboxylase biotin carboxyl carrier protein: accB (CSC3H3_11530).
2) Malonyl-CoA <=> 3-Oxopropanoate. Reaction R00740. No gene is listed for this step.
3) 3-Oxopropanoate <=> 3-Hydroxypropanoate. Reaction R09289. No gene is listed for this step.
4) 3-Hydroxypropanoate <=> 3-Hydroxypropionyl-CoA. Reaction R09286. No gene is listed for this step.
5) 3-Hydroxypropionyl-CoA <=> Propenoyl-CoA. 3-Hydroxypropionyl-CoA <=> Propenoyl-CoA + H2O (R03045, EC 4.2.1.17). Catalysed by enoyl-CoA hydratase: CSC3H3_20495.
6) Propenoyl-CoA <=> Propanoyl-CoA. Propanoyl-CoA + NADP+ <=> Propenoyl-CoA + NADPH + H+ (R00919, EC 1.3.1.-). Catalysed by acrylyl-CoA reductase (NADPH): CSC3H3_14070.
7) Propanoyl-CoA <=> (S)-Methylmalonyl-CoA. Reaction R01859 (CSC3H3_06050, CSC3H3_06045), as in step 12 of reaction sequence 6.
8) (S)-Methylmalonyl-CoA <=> (R)-Methylmalonyl-CoA. Reaction R02765 (mce), as in step 13 of reaction sequence 6.
9) (R)-Methylmalonyl-CoA <=> Succinyl-CoA. Reaction R00833 (CSC3H3_17245, CSC3H3_17250), as in step 14 of reaction sequence 6.
10) Succinyl-CoA <=> Succinate. Reaction R00406. No gene is listed for this step.
11) Succinate <=> Fumarate. Quinone + Succinate <=> Hydroquinone + Fumarate (R02164, EC 1.3.5.1). Catalysed by succinate dehydrogenase flavoprotein subunit: CSC3H3_17615; succinate dehydrogenase iron-sulfur subunit: CSC3H3_17610; succinate dehydrogenase cytochrome b subunit: sdhC (CSC3H3_17625); succinate dehydrogenase membrane anchor subunit: sdhD (CSC3H3_17620).
12) Fumarate <=> (S)-Malate. (S)-Malate <=> Fumarate + H2O (R01082, EC 4.2.1.2). Catalysed by fumarate hydratase, class I: CSC3H3_05145; fumarate hydratase, class II: fumC (CSC3H3_03595), fumC (CSC3H3_22740).
13) (S)-Malate <=> L-Malyl-CoA. Reaction R00406. No gene is listed for this step.
14) L-Malyl-CoA <=> Acetyl-CoA + Glyoxylate. Reaction R00473 (CSC3H3_02980), as in step 10 of reaction sequence 6.
15) From the product of step 6: Propanoyl-CoA <=> L-erythro-3-Methylmalyl-CoA. Reaction R00934 (CSC3H3_02980), as in step 9 of reaction sequence 6.
16) L-erythro-3-Methylmalyl-CoA <=> 2-Methylfumaryl-CoA. Reaction R05076 (CSC3H3_17630), as in step 8 of reaction sequence 6.
17) 2-Methylfumaryl-CoA <=> 3-Methylfumaryl-CoA. Reaction R09283. No gene is listed for this step.
18) 3-Methylfumaryl-CoA <=> (3S)-Citramalyl-CoA. Reaction R09282. No gene is listed for this step.
19) (3S)-Citramalyl-CoA <=> Acetyl-CoA + Pyruvate (R00237, EC 4.1.3.25). Catalysed by malyl-CoA/(S)-citramalyl-CoA lyase: CSC3H3_02980.

## Reaction sequence 8 (genes listed for only part of it)
1) CO2 + D-Ribulose 1,5-bisphosphate <=> 3-Phospho-D-glycerate. Reaction R00024. No gene is listed for this step.
2) 3-Phospho-D-glycerate <=> 3-Phospho-D-glyceroyl phosphate. ATP + 3-Phospho-D-glycerate <=> ADP + 3-Phospho-D-glyceroyl phosphate (R01512, EC 2.7.2.3). Catalysed by phosphoglycerate kinase: pgk (CSC3H3_02170).
3) 3-Phospho-D-glyceroyl phosphate <=> D-Glyceraldehyde 3-phosphate. D-Glyceraldehyde 3-phosphate + Orthophosphate + NAD+ <=> 3-Phospho-D-glyceroyl phosphate + NADH + H+ (R01061, EC 1.2.1.12). Catalysed by glyceraldehyde 3-phosphate dehydrogenase (phosphorylating): gap (CSC3H3_06835).
4) D-Glyceraldehyde 3-phosphate <=> Glycerone phosphate (R01015, EC 5.3.1.1). Catalysed by triosephosphate isomerase (TIM): CSC3H3_10080.
5) D-Glyceraldehyde 3-phosphate + Glycerone phosphate <=> D-Fructose 1,6-bisphosphate. D-Fructose 1,6-bisphosphate <=> Glycerone phosphate + D-Glyceraldehyde 3-phosphate (R01068, EC 4.1.2.13). Catalysed by fructose-bisphosphate aldolase, class II: CSC3H3_09265, CSC3H3_22350.
6) D-Fructose 1,6-bisphosphate <=> D-Fructose 6-phosphate. D-Fructose 1,6-bisphosphate + H2O <=> D-Fructose 6-phosphate + Orthophosphate (R00762, EC 3.1.3.11). Catalysed by fructose-1,6-bisphosphatase I: CSC3H3_22345; fructose-1,6-bisphosphatase II / sedoheptulose-1,7-bisphosphatase: glpX (CSC3H3_07670).
7) D-Fructose 6-phosphate + D-Glyceraldehyde 3-phosphate <=> D-Erythrose 4-phosphate + D-Xylulose 5-phosphate. Reaction R01067 (tkt), as in step 8 of reaction sequence 1.
8) D-Erythrose 4-phosphate + Glycerone phosphate <=> Sedoheptulose 1,7-bisphosphate. Sedoheptulose 1,7-bisphosphate <=> Glycerone phosphate + D-Erythrose 4-phosphate (R01829, EC 4.1.2.13). Catalysed by fructose-bisphosphate aldolase, class II: CSC3H3_09265, CSC3H3_22350.
9) From the product of step 7: D-Erythrose 4-phosphate + D-Fructose 6-phosphate <=> Sedoheptulose 7-phosphate + D-Glyceraldehyde 3-phosphate. Reaction R08575 (fsa), as in step 7 of reaction sequence 1.
10) From the product of step 8: Sedoheptulose 1,7-bisphosphate <=> Sedoheptulose 7-phosphate. Sedoheptulose 1,7-bisphosphate + H2O <=> Sedoheptulose 7-phosphate + Orthophosphate (R01845, EC 3.1.3.11, 3.1.3.37). Catalysed by fructose-1,6-bisphosphatase II / sedoheptulose-1,7-bisphosphatase: glpX.
11) Sedoheptulose 7-phosphate + D-Glyceraldehyde 3-phosphate <=> D-Ribose 5-phosphate + D-Xylulose 5-phosphate. Reaction R01641 (tkt), as in step 6 of reaction sequence 1.
12) D-Ribose 5-phosphate <=> D-Ribulose 5-phosphate. Reaction R01056 (rpiB), as in step 5 of reaction sequence 1.
13) From the product of step 11: D-Xylulose 5-phosphate <=> D-Ribulose 5-phosphate. Reaction R01529 (CSC3H3_18375), as in step 4 of reaction sequence 1.
14) D-Ribulose 5-phosphate <=> D-Ribulose 1,5-bisphosphate. Reaction R01523. No gene is listed for this step.

## Reaction sequence 9 (genes listed for only part of it)
1) Acetyl-CoA <=> Pyruvate. Reaction R01196 or R10866. No gene is listed for this step.
2) Pyruvate <=> Phosphoenolpyruvate. Reaction R00206 (CSC3H3_14110), as in step 2 of reaction sequence 5.
3) Phosphoenolpyruvate <=> Oxaloacetate. Reaction R00345. No gene is listed for this step.
* Alternative to steps 2-3: Pyruvate <=> Oxaloacetate. ATP + Pyruvate + HCO3- <=> ADP + Orthophosphate + Oxaloacetate (R00344, EC 6.4.1.1). Catalysed by pyruvate carboxylase: CSC3H3_17000.
4) Oxaloacetate <=> (S)-Malate. (S)-Malate + NAD+ <=> Oxaloacetate + NADH + H+ (R00342, EC 1.1.1.37). Catalysed by malate dehydrogenase: mdh (CSC3H3_01640).
5) (S)-Malate <=> Fumarate. Reaction R01082 (CSC3H3_05145, fumC), as in step 12 of reaction sequence 7.
6) Fumarate <=> Succinate. Reaction R02164 (CSC3H3_17615, CSC3H3_17610, sdhC, sdhD), as in step 11 of reaction sequence 7.
7) Succinate <=> Succinyl-CoA. ATP + Succinate + CoA <=> ADP + Orthophosphate + Succinyl-CoA (R00405, EC 6.2.1.5). Catalysed by succinyl-CoA synthetase alpha subunit: CSC3H3_01630; succinyl-CoA synthetase beta subunit: CSC3H3_01635.
8) Succinyl-CoA <=> 2-Oxoglutarate. Reaction R01197. No gene is listed for this step.
9) 2-Oxoglutarate <=> Isocitrate. Isocitrate + NADP+ <=> 2-Oxoglutarate + CO2 + NADPH + H+ (R00267, EC 1.1.1.42). Catalysed by isocitrate dehydrogenase: CSC3H3_13565.
10) Isocitrate <=> cis-Aconitate. Isocitrate <=> cis-Aconitate + H2O (R01900, EC 4.2.1.3). Catalysed by aconitate hydratase A / 2-methylisocitrate dehydratase: acnA (CSC3H3_16310).
11) cis-Aconitate <=> Citrate. Citrate <=> cis-Aconitate + H2O (R01325, EC 4.2.1.3). Catalysed by aconitate hydratase A / 2-methylisocitrate dehydratase: acnA.
12) Citrate <=> (3S)-Citryl-CoA. Reaction R01322. No gene is listed for this step.
13) (3S)-Citryl-CoA <=> Oxaloacetate + Acetyl-CoA. Reaction R00354. No gene is listed for this step.

## Reaction sequence 10 (genes listed for only part of it)
1) Glycine <=> L-Serine. 5,10-Methylenetetrahydrofolate + Glycine + H2O <=> Tetrahydrofolate + L-Serine (R00945, EC 2.1.2.1). Catalysed by glycine hydroxymethyltransferase: glyA (CSC3H3_09750), glyA (CSC3H3_23670).
2) L-Serine <=> Hydroxypyruvate. Reaction R00588. No gene is listed for this step.
3) Hydroxypyruvate <=> D-Glycerate. D-Glycerate + NAD+ <=> Hydroxypyruvate + NADH + H+ (R01388, EC 1.1.1.26, 1.1.1.81). Catalysed by glyoxylate reductase: CSC3H3_03095; glyoxylate/hydroxypyruvate reductase: CSC3H3_19715.
4) D-Glycerate <=> 2-Phospho-D-glycerate. D-Glycerate + ATP <=> 2-Phospho-D-glycerate + ADP (R08572, EC 2.7.1.165). Catalysed by glycerate 2-kinase: CSC3H3_02655, CSC3H3_06725.
5) 2-Phospho-D-glycerate <=> Phosphoenolpyruvate. 2-Phospho-D-glycerate <=> Phosphoenolpyruvate + H2O (R00658, EC 4.2.1.11). Catalysed by enolase 1/2/3: CSC3H3_10060.
6) Phosphoenolpyruvate <=> Oxaloacetate. Reaction R00345. No gene is listed for this step.
7) Oxaloacetate <=> (S)-Malate. Reaction R00342 (mdh), as in step 4 of reaction sequence 9.
8) (S)-Malate <=> L-Malyl-CoA. Reaction R01256. No gene is listed for this step.
9) L-Malyl-CoA <=> Glyoxylate. Reaction R00473 (CSC3H3_02980), as in step 10 of reaction sequence 6.
10) Glyoxylate <=> Glycine. Reaction R00588. No gene is listed for this step.

## Reaction sequence 11 (genes listed for only part of it)
1) Oxaloacetate + Propanoyl-CoA <=> 2-Methylcitrate. Reaction R00931. No gene is listed for this step.
2) 2-Methylcitrate <=> 2-Methyl-trans-aconitate. Reaction R11263. No gene is listed for this step.
3) 2-Methyl-trans-aconitate <=> (Z)-But-2-ene-1,2,3-tricarboxylate (R11264, EC 5.3.3.-). Catalysed by 2-methylaconitate isomerase: CSC3H3_17725.
4) (Z)-But-2-ene-1,2,3-tricarboxylate <=> (2S,3R)-3-Hydroxybutane-1,2,3-tricarboxylate. (2S,3R)-3-Hydroxybutane-1,2,3-tricarboxylate <=> (Z)-But-2-ene-1,2,3-tricarboxylate + H2O (R04425, EC 4.2.1.99). Catalysed by aconitate hydratase A / 2-methylisocitrate dehydratase: acnA.
5) (2S,3R)-3-Hydroxybutane-1,2,3-tricarboxylate <=> Succinate. Reaction R00409. No gene is listed for this step.
6) Succinate <=> Fumarate. Reaction R02164 (CSC3H3_17615, CSC3H3_17610, sdhC, sdhD), as in step 11 of reaction sequence 7.
7) Fumarate <=> (S)-Malate. Reaction R01082 (CSC3H3_05145, fumC), as in step 12 of reaction sequence 7.
8) (S)-Malate <=> Oxaloacetate. Reaction R00342 (mdh), as in step 4 of reaction sequence 9.

## Reaction sequence 12
1) Sulfate <=> Adenylyl sulfate. ATP + Sulfate <=> Diphosphate + Adenylyl sulfate (R00529, EC 2.7.7.4). Catalysed by bifunctional enzyme CysN/CysC: CSC3H3_12330; sulfate adenylyltransferase subunit 2: CSC3H3_12325.
2) Adenylyl sulfate <=> 3'-Phosphoadenylyl sulfate. ATP + Adenylyl sulfate <=> ADP + 3'-Phosphoadenylyl sulfate (R00509, EC 2.7.1.25). Catalysed by bifunctional enzyme CysN/CysC: CSC3H3_12330.
3) 3'-Phosphoadenylyl sulfate <=> Sulfite. Thioredoxin + 3'-Phosphoadenylyl sulfate <=> Thioredoxin disulfide + Sulfite + Adenosine 3',5'-bisphosphate (R02021, EC 1.8.4.8). Catalysed by phosphoadenosine phosphosulfate reductase: CSC3H3_03700.
4) Sulfite <=> Hydrogen sulfide. Hydrogen sulfide + 3 NADP+ + 3 H2O <=> Sulfite + 3 NADPH + 3 H+ (R00858, EC 1.8.1.2). Catalysed by sulfite reductase (NADPH) hemoprotein beta-component: CSC3H3_11735.

## Reaction sequence 13 (genes listed for only part of it)
1) D-Galacturonate <=> D-Tagaturonate. Reaction R01983. No gene is listed for this step.
2) D-Tagaturonate <=> D-Altronate. D-Altronate + NAD+ <=> D-Tagaturonate + NADH + H+ (R02555, EC 1.1.1.58). Catalysed by tagaturonate reductase: CSC3H3_20735.
3) D-Altronate <=> 2-Dehydro-3-deoxy-D-gluconate. Reaction R01540. No gene is listed for this step.
4) 2-Dehydro-3-deoxy-D-gluconate <=> 2-Dehydro-3-deoxy-6-phospho-D-gluconate. ATP + 2-Dehydro-3-deoxy-D-gluconate <=> ADP + 2-Dehydro-3-deoxy-6-phospho-D-gluconate (R01541, EC 2.7.1.45). Catalysed by 2-dehydro-3-deoxygluconokinase: CSC3H3_10760.
5) 2-Dehydro-3-deoxy-6-phospho-D-gluconate <=> Pyruvate + D-Glyceraldehyde 3-phosphate. Reaction R05605 (CSC3H3_05605), as in step 4 of reaction sequence 3.

## Further reactions
* Crotonoyl-CoA <=> (S)-3-Hydroxybutanoyl-CoA. (S)-3-Hydroxybutanoyl-CoA <=> Crotonoyl-CoA + H2O (R03026, EC 4.2.1.17). Catalysed by enoyl-CoA hydratase: CSC3H3_20495.
* (S)-3-Hydroxybutanoyl-CoA <=> Acetoacetyl-CoA. (S)-3-Hydroxybutanoyl-CoA + NAD+ <=> Acetoacetyl-CoA + NADH + H+ (R01975, EC 1.1.1.35). Catalysed by 3-hydroxyacyl-CoA dehydrogenase: CSC3H3_18535, CSC3H3_21270.
* Oxaloacetate + Acetyl-CoA <=> Citrate. Citrate + CoA <=> Acetyl-CoA + H2O + Oxaloacetate (R00351, EC 2.3.3.1). Catalysed by citrate synthase: gltA (CSC3H3_10135), CSC3H3_15615.
* Isocitrate <=> Oxalosuccinate. Isocitrate + NADP+ <=> Oxalosuccinate + NADPH + H+ (R01899, EC 1.1.1.42). Catalysed by isocitrate dehydrogenase: CSC3H3_13565.
* Oxalosuccinate <=> 2-Oxoglutarate. Oxalosuccinate <=> 2-Oxoglutarate + CO2 (R00268, EC 1.1.1.42). Catalysed by isocitrate dehydrogenase: CSC3H3_13565.
* 2-Oxoglutarate <=> L-Glutamate. L-Glutamate + NADP+ + H2O <=> 2-Oxoglutarate + Ammonia + NADPH + H+ (R00248, EC 1.4.1.13). Catalysed by glutamate synthase (NADPH) large chain: CSC3H3_17055; glutamate synthase (NADPH) small chain: CSC3H3_17060.
* 5-Oxopentanoate <=> Glutarate. 5-Oxopentanoate + NAD+ + H2O <=> Glutarate + NADH + H+ (R02401, EC 1.2.1.20). Catalysed by succinate-semialdehyde dehydrogenase / glutarate-semialdehyde dehydrogenase: gabD (CSC3H3_05505), gabD (CSC3H3_22425).
* Glutarate <=> Glutaryl-CoA. Glutarate + Succinyl-CoA <=> Glutaryl-CoA + Succinate (R13035, EC 2.8.3.-). Catalysed by glutaryl-CoA transferase: CSC3H3_16075.
* Glutaryl-CoA <=> Crotonoyl-CoA. Glutaryl-CoA + Electron-transferring flavoprotein <=> Crotonoyl-CoA + Reduced electron-transferring flavoprotein + CO2 (R02488, EC 1.3.8.6). Catalysed by glutaryl-CoA dehydrogenase: CSC3H3_16080.
* L-2-Aminoadipate 6-semialdehyde <=> L-2-Aminoadipate (R13037). Catalysed by L-aminoadipate-semialdehyde dehydrogenase: CSC3H3_18430.
* L-2-Aminoadipate <=> 2-Oxoadipate. L-2-Aminoadipate + 2-Oxoglutarate <=> 2-Oxoadipate + L-Glutamate (R01939, EC 2.6.1.39). Catalysed by 2-aminoadipate transaminase: CSC3H3_18435.
* 2-(1,2-Epoxy-1,2-dihydrophenyl)acetyl-CoA <=> 2-Oxepin-2(3H)-ylideneacetyl-CoA (R09837, EC 5.3.3.18). Catalysed by 2-(1,2-epoxy-1,2-dihydrophenyl)acetyl-CoA isomerase: CSC3H3_18550.
* 3-Oxo-5,6-dehydrosuberyl-CoA <=> 5-Carboxy-2-pentenoyl-CoA. 3-Oxo-5,6-dehydrosuberyl-CoA + CoA <=> 5-Carboxy-2-pentenoyl-CoA + Acetyl-CoA (R09839, EC 2.3.1.223). Catalysed by 2-(1,2-epoxy-1,2-dihydrophenyl)acetyl-CoA isomerase: CSC3H3_18550.
* 5-Carboxy-2-pentenoyl-CoA <=> (3S)-3-Hydroxyadipyl-CoA. 5-Carboxy-2-pentenoyl-CoA + H2O <=> (3S)-3-Hydroxyadipyl-CoA (R06942, EC 4.2.1.17). Catalysed by enoyl-CoA hydratase: CSC3H3_20495.
* (3S)-3-Hydroxyadipyl-CoA <=> 3-Oxoadipyl-CoA. (3S)-3-Hydroxyadipyl-CoA + NAD+ <=> 3-Oxoadipyl-CoA + NADH + H+ (R06941, EC 1.1.1.157). Catalysed by 3-hydroxybutyryl-CoA dehydrogenase: CSC3H3_16755.
* 3-Oxoadipyl-CoA <=> Succinyl-CoA. Succinyl-CoA + Acetyl-CoA <=> CoA + 3-Oxoadipyl-CoA (R00829, EC 2.3.1.16, 2.3.1.174). Catalysed by acetyl-CoA acyltransferase: CSC3H3_18530; 3-oxoadipyl-CoA thiolase: pcaF (CSC3H3_10810).
* Acetate <=> Acetyl-CoA. ATP + Acetate + CoA <=> AMP + Diphosphate + Acetyl-CoA (R00235, EC 6.2.1.1). Catalysed by acetyl-CoA synthetase: acs (CSC3H3_00245), CSC3H3_18030.
* 10-Formyltetrahydrofolate <=> 5,10-Methenyltetrahydrofolate. 5,10-Methenyltetrahydrofolate + H2O <=> 10-Formyltetrahydrofolate + H+ (R01655, EC 3.5.4.9). Catalysed by methylenetetrahydrofolate dehydrogenase (NADP+) / methenyltetrahydrofolate cyclohydrolase: CSC3H3_01940, CSC3H3_22990.
* 5,10-Methenyltetrahydrofolate <=> 5,10-Methylenetetrahydrofolate. 5,10-Methylenetetrahydrofolate + NADP+ <=> 5,10-Methenyltetrahydrofolate + NADPH (R01220, EC 1.5.1.5). Catalysed by methylenetetrahydrofolate dehydrogenase (NADP+) / methenyltetrahydrofolate cyclohydrolase: CSC3H3_01940, CSC3H3_22990.
* 5,10-Methylenetetrahydrofolate <=> 5-Methyltetrahydrofolate. 5-Methyltetrahydrofolate + NAD+ <=> 5,10-Methylenetetrahydrofolate + NADH + H+ (R07168, EC 1.5.1.54). Catalysed by methylenetetrahydrofolate reductase (NADH): CSC3H3_14815.
* Maleic acid <=> Fumarate (R01087, EC 5.2.1.1). Catalysed by maleate isomerase: CSC3H3_02860.
* (2R)-3-Sulfolactate <=> 3-Sulfopyruvate. (2R)-3-Sulfolactate + NAD+ <=> 3-Sulfopyruvate + NADH + H+ (R07136, EC 1.1.1.37). Catalysed by malate dehydrogenase: mdh.
* D-Galactonate <=> 2-Dehydro-3-deoxy-D-galactonate. D-Galactonate <=> 2-Dehydro-3-deoxy-D-galactonate + H2O (R03033, EC 4.2.1.6). Catalysed by galactonate dehydratase: CSC3H3_23230.
* 5-Carboxymethyl-2-hydroxymuconate <=> 5-Carboxy-2-oxohept-3-enedioate (R04379, EC 5.3.3.10). Catalysed by 5-carboxymethyl-2-hydroxymuconate isomerase: CSC3H3_00370.
* 3-Oxopropanoate <=> Acetyl-CoA. 3-Oxopropanoate + CoA + NAD+ <=> Acetyl-CoA + CO2 + NADH + H+ (R00705, EC 1.2.1.18, 1.2.1.27). Catalysed by malonate-semialdehyde dehydrogenase (acetylating) / methylmalonate-semialdehyde dehydrogenase: mmsA (CSC3H3_21655), mmsA (CSC3H3_22295).
* 3-Oxopropanoate <=> Acetyl-CoA. 3-Oxopropanoate + CoA + NADP+ <=> Acetyl-CoA + CO2 + NADPH + H+ (R00706, EC 1.2.1.18). Catalysed by malonate-semialdehyde dehydrogenase (acetylating) / methylmalonate-semialdehyde dehydrogenase: mmsA.
* D-Fructose 6-phosphate <=> D-Fructose 1,6-bisphosphate. ATP + D-Fructose 6-phosphate <=> ADP + D-Fructose 1,6-bisphosphate (R00756, EC 2.7.1.11). Catalysed by ATP-dependent phosphofructokinase / diphosphate-dependent phosphofructokinase: CSC3H3_12995.
* Oxaloacetate <=> Phosphoenolpyruvate. ATP + Oxaloacetate <=> ADP + Phosphoenolpyruvate + CO2 (R00341, EC 4.1.1.49). Catalysed by phosphoenolpyruvate carboxykinase (ATP): CSC3H3_00635.
* 2-Oxo-2,3-dihydrofuran-5-acetate <=> 3-Oxoadipate. 2-Oxo-2,3-dihydrofuran-5-acetate + H2O <=> 3-Oxoadipate (R02991, EC 3.1.1.24). Catalysed by 3-oxoadipate enol-lactonase: pcaD (CSC3H3_10840).
* 3-(Methylthio)propanoyl-CoA <=> 3-(Methylthio)acryloyl-CoA. 3-(Methylthio)propanoyl-CoA + Acceptor <=> 3-(Methylthio)acryloyl-CoA + Reduced acceptor (R11130, EC 1.3.99.41). Catalysed by 3-(methylsulfanyl)propanoyl-CoA dehydrogenase: CSC3H3_11775, CSC3H3_18540.
* Nitrite <=> Nitric oxide. Nitric oxide + H2O + Ferricytochrome c <=> Nitrite + Ferrocytochrome c + H+ (R00783, EC 1.7.2.1). Catalysed by nitrite reductase (NO-forming): nirK (CSC3H3_22140).
* Nitrite <=> Nitric oxide. Nitric oxide + H2O + Oxidized azurin <=> Nitrite + Reduced azurin + H+ (R00785, EC 1.7.2.1). Catalysed by nitrite reductase (NO-forming): nirK.
* Acetaldehyde <=> Acetate. Acetaldehyde + NAD+ + H2O <=> Acetate + NADH + H+ (R00710, EC 1.2.1.3). Catalysed by aldehyde dehydrogenase (NAD+): CSC3H3_09855, CSC3H3_16215, CSC3H3_16395.
* Acetaldehyde <=> Acetate. Acetaldehyde + NADP+ + H2O <=> Acetate + NADPH + H+ (R00711, EC 1.2.1.-). Catalysed by aldehyde dehydrogenase: CSC3H3_12245.
* Glycolate <=> Glyoxylate. Glycolate + NADP+ <=> Glyoxylate + NADPH + H+ (R00465, EC 1.1.1.79). Catalysed by glyoxylate/hydroxypyruvate reductase: CSC3H3_19715.
* Glycolate <=> Glyoxylate. Glycolate + Oxygen <=> Glyoxylate + Hydrogen peroxide (R00475, EC 1.1.3.15). Catalysed by glycolate dehydrogenase FAD-linked subunit: CSC3H3_16995; glycolate dehydrogenase FAD-binding subunit: CSC3H3_16990; glycolate dehydrogenase iron-sulfur subunit: CSC3H3_16985.
* Glycolate <=> Glyoxylate. Glycolate + Acceptor <=> Glyoxylate + Reduced acceptor (R00476, EC 1.1.99.14). Catalysed by glycolate dehydrogenase FAD-linked subunit: CSC3H3_16995; glycolate dehydrogenase FAD-binding subunit: CSC3H3_16990; glycolate dehydrogenase iron-sulfur subunit: CSC3H3_16985.
* Glycolate <=> Glyoxylate. Glycolate + NAD+ <=> Glyoxylate + NADH + H+ (R00717, EC 1.1.1.26). Catalysed by glyoxylate reductase: CSC3H3_03095.
* Succinate <=> Succinyl-CoA. Succinyl-CoA + Acetate <=> Acetyl-CoA + Succinate (R10343, EC 2.8.3.18). Catalysed by succinyl-CoA:acetate CoA-transferase: CSC3H3_06490.
* Fumarate + Acetoacetate <=> 4-Fumarylacetoacetate. Acetoacetate + Fumarate <=> 4-Fumarylacetoacetate + H2O (R01364, EC 3.7.1.2). Catalysed by fumarylacetoacetate (FAA) hydrolase: CSC3H3_21755.
* (S)-Malate <=> Glyoxylate. (S)-Malate + CoA <=> Acetyl-CoA + H2O + Glyoxylate (R00472, EC 2.3.3.9). Catalysed by malate synthase: CSC3H3_01445.
* Pyruvate <=> Phosphoenolpyruvate. ATP + Pyruvate <=> ADP + Phosphoenolpyruvate (R00200, EC 2.7.1.40). Catalysed by pyruvate kinase: pyk (CSC3H3_07460).
* Pyruvate <=> Acetyl-CoA. Pyruvate + CoA + NAD+ <=> Acetyl-CoA + CO2 + NADH + H+ (R00209, EC 1.2.1.104). Catalysed by pyruvate dehydrogenase E1 component subunit alpha: pdhA (CSC3H3_10050); pyruvate dehydrogenase E1 component subunit beta: CSC3H3_10045; pyruvate dehydrogenase E1 component: CSC3H3_17320; dihydrolipoyl dehydrogenase: CSC3H3_01615, lpdA (CSC3H3_10035); pyruvate dehydrogenase E2 component (dihydrolipoyllysine-residue acetyltransferase): CSC3H3_10040.

The pathway described above: Microbial metabolism in diverse environments - Thalassospira marina
KEGG pathway thac01120
Class: Pathway map
